39491.0 (lanl/friendlyNets): Purine metabolism
Organism: Agathobacter rectalis
52 reactions and 41 genes.
The model file names no subsystems; reactions are grouped by the subsystem or pathway that their identifiers have in BiGG, VMH, KEGG or MetaCyc, so a group may be only a fragment of its pathway.

1. XTP pyrophosphohydrolase (rxn01962_c0), EC 3.6.1.-, 3.6.1.19, 3.6.1.66
   XTP + H2O → XMP + PPi + 2 H+  (cytosol)
   Genes: UTB42109.1

2. Xanthosine-5'-phosphate:L-glutamine amido-ligase (AMP-forming) (rxn00917_c0), EC 6.3.5.2
   H2O + ATP + L-Glutamine + XMP → GMP + PPi + AMP + L-Glutamate + 3 H+  (cytosol)
   Genes: UTB42262.1 or UTB42262.1

3. ATP:GMP phosphotransferase (rxn00239_c0), EC 2.7.4.8
   ATP + H+ + GMP ⇌ ADP + GDP  (cytosol)
   Genes: UTB42856.1 or UTB41805.1 or UTB41636.1

4. IMP:NAD+ oxidoreductase (rxn00834_c0), EC 1.1.1.205
   H2O + NAD + IMP ⇌ NADH + H+ + XMP  (cytosol)
   Genes: UTB43414.1

5. guanosine-3',5'-bis(diphosphate) 3'-diphosphohydrolase (rxn00242_c0), EC 3.1.7.2
   Guanosine 3',5'-bis(diphosphate) + H2O → PPi + GDP  (cytosol)
   Genes: UTB43170.1

6. Inosine 5'-triphosphate pyrophosphohydrolase (rxn00514_c0), EC 3.6.1.-, 3.6.1.19, 3.6.1.8
   ITP + H2O → PPi + 2 H+ + IMP  (cytosol)
   Genes: UTB42109.1

7. IMP:L-aspartate ligase (GDP-forming) (rxn00838_c0), EC 6.3.4.4
   GTP + L-Aspartate + IMP → Phosphate + GDP + 2 H+ + Adenylosuccinate  (cytosol)
   Genes: UTB41989.1 or UTB43609.1

8. N6-(1,2-dicarboxyethyl)AMP AMP-lyase (fumarate-forming) (rxn00800_c0), EC 4.3.2.2
   Adenylosuccinate ⇌ Fumarate + AMP  (cytosol)
   Genes: UTB41734.1 or UTB41734.1

9. 1-(5'-Phosphoribosyl)-5-amino-4-(N-succinocarboxamide)-imidazole AMP-lyase (rxn03136_c0), EC 4.3.2.2
   SAICAR ⇌ H+ + Fumarate + AICAR  (cytosol)
   Genes: UTB41734.1

10. 1-(5'-Phosphoribosyl)-5-amino-4-imidazolecarboxamide:pyrophosphate phosphoribosyltransferase (rxn03039_c0), EC 2.4.2.7
   AICAR + PPi + H+ ⇌ 5-Amino-4-imidazolecarboxyamide + PRPP  (cytosol)
   Genes: UTB43494.1

11. IMP:diphosphate phospho-D-ribosyltransferase (rxn00836_c0), EC 2.4.2.8
   PRPP + HYXN → PPi + H+ + IMP  (cytosol)
   Genes: UTB42319.1

12. IMP 1,2-hydrolase (decyclizing) (rxn00832_c0), EC 2.1.2.3, 3.5.4.10
   H2O + IMP ⇌ FAICAR  (cytosol)
   Genes: UTB41716.1

13. 10-Formyltetrahydrofolate:5'-phosphoribosyl-5-amino-4-imidazolecarboxamide formyltransferase (rxn03137_c0), EC 2.1.2.3
   10-Formyltetrahydrofolate + AICAR ⇌ Tetrahydrofolate + FAICAR  (cytosol)
   Genes: UTB41715.1

14. 10-Formyltetrahydrofolate:5'-phosphoribosylglycinamide formyltransferase (rxn03004_c0), EC 2.1.2.2
   10-Formyltetrahydrofolate + GAR ⇌ H+ + Tetrahydrofolate + N-Formyl-GAR  (cytosol)
   Genes: UTB41972.1

15. 5'-Phosphoribosylformylglycinamide:L-glutamine amido-ligase (ADP-forming) (rxn03084_c0), EC 6.3.5.3
   H2O + ATP + L-Glutamine + N-Formyl-GAR → ADP + Phosphate + L-Glutamate + H+ + 5'-Phosphoribosylformylglycinamidine  (cytosol)
   Genes: UTB41742.1 and UTB41742.1

16. 2-(Formamido)-N1-(5-phosphoribosyl)acetamidine cyclo-ligase (ADP-forming) (rxn02937_c0), EC 6.3.3.1
   5'-Phosphoribosylformylglycinamidine + ATP → AIR + ADP + Phosphate + H+  (cytosol)
   Genes: UTB41973.1

17. AMP:diphosphate phospho-D-ribosyltransferase (rxn00139_c0), EC 2.4.2.7, 2.4.2.8
   PRPP + Adenine → PPi + AMP + H+  (cytosol)
   Genes: UTB43494.1

18. 5-phosphoribosylamine:diphosphate phospho-alpha-D-ribosyltransferase (glutamate-amidating) (rxn00790_c0), EC 2.4.2.14
   H2O + L-Glutamine + PRPP → 5-Phosphoribosylamine + PPi + L-Glutamate + H+  (cytosol)
   Genes: UTB44009.1

19. 5-Phospho-D-ribosylamine:glycine ligase (ADP-forming) (rxn02895_c0), EC 6.3.4.13
   ATP + Glycine + 5-Phosphoribosylamine → ADP + Phosphate + H+ + GAR  (cytosol)
   Genes: UTB41971.1

20. GMP:diphosphate 5-phospho-alpha-D-ribosyltransferase (rxn00915_c0), EC 2.4.2.22, 2.4.2.7, 2.4.2.8
   PRPP + Guanine → PPi + H+ + GMP  (cytosol)
   Genes: UTB42319.1

21. XMP:pyrophosphate phosphoribosyltransferase (rxn01544_c0), EC 2.4.2.22, 2.4.2.8
   PRPP + XAN → PPi + H+ + XMP  (cytosol)
   Genes: UTB41551.1

22. ATP:AMP phosphotransferase (rxn00097_c0), EC 2.7.4.3
   ATP + AMP + H+ ⇌ 2 ADP  (cytosol)
   Genes: UTB42392.1

23. 2'-Deoxyguanosine 5'-triphosphate:oxydized-thioredoxin 2'-oxidoreductase (rxn05234_c0), EC 1.17.4.2
   GTP + trdrd → H2O + dGTP + trdox  (cytosol)
   Genes: UTB43516.1

24. dGTP:pyruvate 2-O-phosphotransferase (rxn01354_c0), EC 2.7.1.40
   dGTP + Pyruvate ⇌ dGDP + Phosphoenolpyruvate + H+  (cytosol)
   Genes: UTB42891.1

25. dATP:pyruvate 2-O-phosphotransferase (rxn00840_c0), EC 2.7.1.40
   Pyruvate + dATP ⇌ Phosphoenolpyruvate + H+ + dADP  (cytosol)
   Genes: UTB42891.1

26. ATP:dAMP phosphotransferase (rxn01127_c0), EC 2.7.4.11, 2.7.4.3
   dAMP + ATP + H+ ⇌ ADP + dADP  (cytosol)
   Genes: UTB42392.1

27. ATP:(d)GMP phosphotransferase (rxn01509_c0), EC 2.7.4.12, 2.7.4.8
   dGMP + ATP + H+ ⇌ ADP + dGDP  (cytosol)
   Genes: UTB41805.1 or UTB41636.1

28. P1,P4-bis(5'-adenosyl)-tetraphosphate adenylohydrolase (rxn00133_c0), EC 3.6.1.17, 3.6.1.61
   AppppA + H2O ⇌ ATP + AMP + H+  (cytosol)
   Genes: UTB41646.1

29. guanosine:phosphate alpha-D-ribosyltransferase (rxn01548_c0), EC 2.4.2.1, 2.4.2.15
   Guanosine + Phosphate ⇌ Guanine + Ribose 1-phosphate  (cytosol)
   Genes: UTB42496.1

30. Deoxyguanosine:orthophosphate ribosyltransferase (rxn01446_c0), EC 2.4.2.1, 2.4.2.4
   Deoxyguanosine + Phosphate ⇌ Guanine + deoxyribose-1-phosphate  (cytosol)
   Genes: UTB42496.1

31. Deoxyadenosine:orthophosphate ribosyltransferase (rxn01859_c0), EC 2.4.2.1
   Deoxyadenosine + Phosphate ⇌ Adenine + deoxyribose-1-phosphate  (cytosol)
   Genes: UTB42496.1

32. Adenosine:phosphate alpha-D-ribosyltransferase (rxn01138_c0), EC 2.4.2.1
   Adenosine + Phosphate ⇌ Adenine + Ribose 1-phosphate  (cytosol)
   Genes: UTB42496.1

33. inosine:phosphate alpha-D-ribosyltransferase (rxn01358_c0), EC 2.4.2.1, 2.4.2.15
   Phosphate + Inosine ⇌ Ribose 1-phosphate + HYXN  (cytosol)
   Genes: UTB42496.1

34. hypoxanthine:NAD+ oxidoreductase (rxn01297_c0), EC 1.17.1.4
   H2O + NAD + HYXN ⇌ XAN + NADH + H+  (cytosol)
   Genes: UTB42910.1 or UTB42909.1 or UTB42908.1

35. xanthine:NAD+ oxidoreductase (rxn01522_c0), EC 1.1.1.204, 1.17.1.4
   H2O + NAD + XAN → Urate + NADH + H+  (cytosol)
   Genes: UTB42910.1 and UTB42909.1 and UTB42908.1

36. Xanthosine:orthophosphate ribosyltransferase (rxn01649_c0), EC 2.4.2.-, 2.4.2.1
   Xanthosine + Phosphate ⇌ XAN + Ribose 1-phosphate  (cytosol)
   Genes: UTB42496.1

37. Deoxyinosine:orthophosphate ribosyltransferase (rxn01985_c0), EC 2.4.2.1, 2.4.2.4
   Deoxyinosine + Phosphate ⇌ HYXN + deoxyribose-1-phosphate  (cytosol)
   Genes: UTB42496.1

38. 5-carboxyamino-1-(5-phospho-D-ribosyl)imidazole carboxymutase (rxn05115_c0), EC 5.4.99.18
   5-phosphoribosyl-5-carboxyaminoimidazole ⇌ 5'-Phosphoribosyl-4-carboxy-5-aminoimidazole  (cytosol)
   Genes: UTB43462.1

39. 1-(5-Phosphoribosyl)-5-amino-4-carboxyimidazole:L-aspartate ligase (ADP-forming) (rxn03147_c0), EC 6.3.2.6
   5'-Phosphoribosyl-4-carboxy-5-aminoimidazole + ATP + L-Aspartate → SAICAR + ADP + Phosphate + H+  (cytosol)
   Genes: UTB41735.1

40. ADPribose ribophosphohydrolase (rxn00775_c0), EC 3.6.1.-, 3.6.1.13, 3.6.1.21
   ADPribose + H2O → AMP + 2 H+ + ribose-5-phosphate  (cytosol)
   Genes: UTB43698.1

41. ATP:sulfate adenylyltransferase (rxn00379_c0), EC 2.7.7.4
   ATP + Sulfate → PPi + APS  (cytosol)
   Genes: UTB43447.1 or UTB43446.1

42. GTP:pyruvate 2-O-phosphotransferase (rxn00304_c0), EC 2.7.1.40
   Pyruvate + GTP → GDP + Phosphoenolpyruvate + H+  (cytosol)
   Genes: UTB42891.1

43. ATP:GTP 3'-diphosphotransferase (rxn00303_c0), EC 2.7.6.5
   ATP + GTP → Guanosine 5'-triphosphate,3'-diphosphate + AMP + 2 H+  (cytosol)
   Genes: UTB43170.1 or UTB43397.1 or UTB42006.1

44. GTP phosphohydrolase (vesicle-releasing) (rxn00241_c0), EC 3.6.1.15, 3.6.1.5, 3.6.5.1
   H2O + GTP → Phosphate + GDP + H+  (cytosol)
   Genes: UTB43561.1

45. 2'-Deoxyguanosine 5'-diphosphate:oxidized-thioredoxin 2'-oxidoreductase (rxn05233_c0), EC 1.17.4.1
   GDP + trdrd → H2O + dGDP + trdox  (cytosol)
   Genes: UTB42122.1 or UTB43123.1 or UTB43788.1

46. ATP:carbamate phosphotransferase (rxn00114_c0), EC 2.7.2.2
   ATP + CO2 + NH3 ⇌ ADP + 2 H+ + Carbamoylphosphate  (cytosol)
   Genes: UTB43372.1

47. 2'-Deoxyinosine-5'-triphosphate pyrophosphohydrolase (rxn02518_c0), EC 3.6.1.-, 3.6.1.19
   dITP + H2O → dIMP + PPi + 2 H+  (cytosol)
   Genes: UTB42109.1

48. Deoxyadenosine aminohydrolase (rxn01858_c0), EC 3.5.4.4
   H2O + H+ + Deoxyadenosine → NH3 + Deoxyinosine  (cytosol)
   Genes: UTB42498.1

49. Adenosine aminohydrolase (rxn01137_c0), EC 3.5.4.4
   H2O + H+ + Adenosine → NH3 + Inosine  (cytosol)
   Genes: UTB42498.1

50. 2'-Deoxyadenosine 5'-triphosphate:oxydized-thioredoxin 2'-oxidoreductase (rxn05232_c0), EC 1.17.4.2
   ATP + trdrd → H2O + dATP + trdox  (cytosol)
   Genes: UTB43516.1

51. rxn04457 (rxn04457_c0)
   5-Hydroxy-2-oxo-4-ureido-2,5-dihydro-1H-imidazole-5-carboxylate → (R)-Allantoin + CO2  (cytosol)

52. ATP:GDP phosphotransferase (rxn00237_c0), EC 2.7.4.6
   ATP + GDP → ADP + GTP  (cytosol)

Genes: UTB42319.1, UTB42496.1, UTB41734.1, UTB43494.1, UTB42910.1, UTB42909.1, UTB42908.1, UTB42109.1, UTB43170.1, UTB42392.1, UTB42891.1, UTB42262.1, UTB43516.1, UTB44009.1, UTB41989.1, UTB43609.1, UTB41805.1, UTB41636.1, UTB41646.1, UTB41735.1, UTB41551.1, UTB41716.1, UTB43462.1, UTB43698.1, UTB41971.1, UTB43447.1, UTB43446.1, UTB43397.1, UTB42006.1, UTB41973.1, UTB41715.1, UTB43414.1, UTB43561.1, UTB41742.1, UTB42122.1, UTB43123.1, UTB43788.1, UTB43372.1, UTB41972.1, UTB42498.1, UTB42856.1